Cardiolipin Biosynthesis CL(18:0/20:2(11Z,14Z)/18:2(9Z,12Z)/20:5(5Z,8Z,11Z,14Z,17Z)) (SMP0213061)

Organism: Homo sapiens
Category: Metabolite Pathway / Metabolic

Description:
Cardiolipin (CL) is an important component of the inner mitochondrial membrane where it constitutes about 20% of the total lipid composition. It is essential for the optimal function of numerous enzymes that are involved in mitochondrial energy metabolism (Wikipedia). Cardiolipin biosynthesis occurs mainly in the mitochondria, but there also exists an alternative synthesis route for CDP-diacylglycerol that takes place in the endoplasmic reticulum. This second route may supplement this pathway. All membrane-localized enzymes are coloured dark green in the image. First, dihydroxyacetone phosphate (or glycerone phosphate) from glycolysis is used by the cytosolic enzyme glycerol-3-phosphate dehydrogenase [NAD(+)] to synthesize sn-glycerol 3-phosphate. Second, the mitochondrial outer membrane enzyme glycerol-3-phosphate acyltransferase esterifies an acyl-group to the sn-1 position of sn-glycerol 3-phosphate to form 1-acyl-sn-glycerol 3-phosphate (lysophosphatidic acid or LPA). Third, the enzyme 1-acyl-sn-glycerol-3-phosphate acyltransferase converts LPA into phosphatidic acid (PA or 1,2-diacyl-sn-glycerol 3-phosphate) by esterifying an acyl-group to the sn-2 position of the glycerol backbone. PA is then transferred to the inner mitochondrial membrane to continue cardiolipin synthesis. Fourth, magnesium-dependent phosphatidate cytidylyltransferase catalyzes the conversion of PA into CDP-diacylglycerol. Fifth, CDP-diacylglycerol--glycerol-3-phosphate 3-phosphatidyltransferase synthesizes phosphatidylglycerophosphate (PGP). Sixth, phosphatidylglycerophosphatase and protein-tyrosine phosphatase dephosphorylates PGP to form phosphatidylglycerol (PG). Last, cardiolipin synthase catalyzes the synthesis of cardiolipin by transferring a phosphatidyl group from a second CDP-diacylglycerol to PG. It requires a divalent metal cation cofactor.

Proteins:
Glycerol-3-phosphate dehydrogenase [NAD(+)], cytoplasmic (GPD1, P21695); 1-Acyl-sn-glycerol-3-phosphate acyltransferase epsilon (AGPAT5, Q9NUQ2); Phosphatidate cytidylyltransferase 2 (CDS2, O95674); CDP-diacylglycerol--glycerol-3-phosphate 3-phosphatidyltransferase, mitochondrial (PGS1, Q32NB8); Phosphatidylglycerophosphatase and protein-tyrosine phosphatase 1 (PTPMT1, Q8WUK0); Cardiolipin synthase (CRLS1, Q9UJA2); Glycerol-3-phosphate acyltransferase

Genes in the diagram:
GPAM

Metabolites:
CDP-DG(18:2(9Z,12Z)/20:5(5Z,8Z,11Z,14Z,17Z)); Coenzyme A; Cytidine monophosphate; Cytidine triphosphate; Dihydroxyacetone phosphate; Eicosadienoyl-CoA; Glycerol 3-phosphate; Heptadecanoyl-CoA; Hydrogen Ion; LysoPA(18:0/0:0); NAD; NADH; PA(18:0/20:2(11Z,14Z)); PG(16:0/16:0); Phosphate; Pyrophosphate; Water

Reactions among these elements:
1. Dihydroxyacetone phosphate + NADH => Glycerol 3-phosphate + NAD; catalysed by Glycerol-3-phosphate dehydrogenase [NAD(+)], cytoplasmic (GPD1)
2. LysoPA(18:0/0:0) + Eicosadienoyl-CoA => Coenzyme A + PA(18:0/20:2(11Z,14Z)); catalysed by 1-Acyl-sn-glycerol-3-phosphate acyltransferase epsilon

References:
PMID 16678169, PMID 21173190, PMID 22409430, PMID 18238778, PMID 24549054, PMID 7772607, PMID 14702039, PMID 17974005